Folate Metabolism in an organism or community that the file does not name
Subsystem of iDK1463 (sys-bio/antimony), a genome-scale metabolic model of an organism or community that the file does not name. It holds 9 reactions and 10 genes.
The model file names no subsystems; reactions are grouped by the subsystem or pathway that their identifiers have in BiGG, VMH, KEGG or MetaCyc, so a group may be only a fragment of its pathway.

reaction | equation | compartment | EC | gene rule | PMID
Glycolaldehyde dehydrogenase | Glycolaldehyde + H2O + NAD+ → Glycolate + 2 H+ + NADH | cytosol | 1.2.1.21 | aldA | -
Formyltetrahydrofolate deformylase | 10-Formyltetrahydrofolate + H2O → 5,6,7,8-Tetrahydrofolate + Formate + H+ | cytosol | 3.5.1.10 | purU | -
Formate-tetrahydrofolate ligase | ATP + Formate + 5,6,7,8-Tetrahydrofolate → 10-Formyltetrahydrofolate + ADP + Phosphate | cytosol | 6.3.4.3 | - | -
Methenyltetrahydrofolate cyclohydrolase | 5,10-Methenyltetrahydrofolate + H2O ⇌ 10-Formyltetrahydrofolate + H+ | cytosol | 3.5.4.9, 1.5.1.15 | folD | -
Glycine Cleavage System | Glycine + NAD+ + 5,6,7,8-Tetrahydrofolate → CO2 + 5,10-Methylenetetrahydrofolate + NADH + Ammonium | cytosol | 1.4.4.2, 1.8.1.4, 2.1.2.10 | gcvH and gcvP and lpd and gcvT | -
Methylenetetrahydrofolate dehydrogenase (NADP) | 5,10-Methylenetetrahydrofolate + NADP+ ⇌ 5,10-Methenyltetrahydrofolate + NADPH | cytosol | 1.5.1.5 | folD | -
Tetrahydrofolate aminomethyltransferase | H2O + 5,10-Methenyltetrahydrofolate → 5-Formyltetrahydrofolate + H+ | cytosol | 2.1.2.10 | glyA | -
Aminomethyltransferase | 5-Formyltetrahydrofolate + H+ → H2O + 5,10-Methenyltetrahydrofolate | cytosol | 2.1.2.10 | fau | -
5,10-methylenetetrahydrofolate reductase (NADH) | 2 H+ + 5,10-Methylenetetrahydrofolate + NADH → 5-Methyltetrahydrofolate + NAD+ | cytosol | 1.5.1.20 | metF | -